A KEGG organism pathway
Organism: Bacillus pumilus SH-B9 (Prokaryotes > Bacteria > Bacilli > Bacillus)
The steps and any description are KEGG's general ones. This genome's genes are matched to them by orthology.

Reactions
  5-Oxoproline => L-Glutamate. ATP + 5-Oxoproline + 2 H2O <=> ADP + Orthophosphate + L-Glutamate (R00251, EC 3.5.2.9). Catalysed by 5-oxoprolinase (ATP-hydrolysing) subunit A: UP12_02250.
  Glutathione => Glutathione disulfide. Hydrogen peroxide + 2 Glutathione <=> Glutathione disulfide + 2 H2O (R00274, EC 1.11.1.9). Catalysed by glutathione peroxidase: UP12_09825.
  Glutathione => Cys-Gly + L-Glutamate. Glutathione + H2O <=> Cys-Gly + L-Glutamate (R00494, EC 3.4.19.13). Catalysed by gamma-glutamyltranspeptidase / glutathione hydrolase: UP12_06185.
  Cys-Gly => Glycine + L-Cysteine. Cys-Gly + H2O <=> L-Cysteine + Glycine (R00899, EC 3.4.11.1). Catalysed by leucyl aminopeptidase: UP12_15100.
  Glutathione + L-Amino acid => (5-L-Glutamyl)-L-amino acid + Cys-Gly. Glutathione + L-Amino acid <=> Cys-Gly + (5-L-Glutamyl)-L-amino acid (R01262, EC 2.3.2.2). Catalysed by gamma-glutamyltranspeptidase / glutathione hydrolase: UP12_06185.
  R-S-Glutathione => R-S-Cysteinylglycine + L-Glutamate. R-S-Glutathione + H2O <=> R-S-Cysteinylglycine + L-Glutamate (R03916, EC 2.3.2.2). Catalysed by gamma-glutamyltranspeptidase / glutathione hydrolase: UP12_06185.
  R-S-Cysteinylglycine => S-Substituted L-cysteine + Glycine. R-S-Cysteinylglycine + H2O <=> S-Substituted L-cysteine + Glycine (R04951, EC 3.4.11.1). Catalysed by leucyl aminopeptidase: UP12_15100.
  NADP+ => NADPH. Isocitrate + NADP+ <=> 2-Oxoglutarate + CO2 + NADPH + H+ (R00267, EC 1.1.1.42). Catalysed by isocitrate dehydrogenase: UP12_13080.
  NADP+ => NADPH. 6-Phospho-D-gluconate + NADP+ <=> D-Ribulose 5-phosphate + CO2 + NADPH + H+ (R01528, EC 1.1.1.44). Catalysed by 6-phosphogluconate dehydrogenase: UP12_10795.
  NADP+ => NADPH. beta-D-Glucose 6-phosphate + NADP+ <=> D-Glucono-1,5-lactone 6-phosphate + NADPH + H+ (R02736, EC 1.1.1.363, 1.1.1.49). Catalysed by glucose-6-phosphate 1-dehydrogenase: UP12_10755.
  Putrescine => Spermidine. S-Adenosylmethioninamine + Putrescine <=> 5'-Methylthioadenosine + Spermidine (R01920, EC 2.5.1.16). Catalysed by spermidine synthase: UP12_17460.
  Cadaverine => Aminopropylcadaverine. S-Adenosylmethioninamine + Cadaverine <=> 5'-Methylthioadenosine + Aminopropylcadaverine (R08359, EC 2.5.1.16). Catalysed by spermidine synthase: UP12_17460.

Compounds on the reference map, across all species
NADPH; NADP+; Acetyl-CoA; L-Glutamate; Glycine; Glutathione; Ascorbate; L-Ornithine; L-Cysteine; Glutathione disulfide; Putrescine; L-Amino acid; Spermidine; gamma-L-Glutamyl-L-cysteine; Spermine; RX; Cys-Gly; Cadaverine; 5-Oxoproline; Trypanothione; R-S-Glutathione; Trypanothione disulfide; Bis-gamma-glutamylcystine; (5-L-Glutamyl)-L-amino acid; Dehydroascorbate; S-Substituted L-cysteine; S-Substituted N-acetyl-L-cysteine; R-S-Cysteinylglycine; Glutathionylspermidine; Glutathionylspermine; Bis(glutathionyl)spermine; Bis(glutathionyl)spermine disulfide; Aminopropylcadaverine; Glutathionylaminopropylcadaverine; Homotrypanothione; Homotrypanothione disulfide; Tryparedoxin; Tryparedoxin disulfide

Name of this pathway: Glutathione metabolism - Bacillus pumilus SH-B9
KEGG pathway bpus00480
Class: Metabolism > Metabolism of other amino acids

Related pathways
  Arginine biosynthesis; Alanine, aspartate and glutamate metabolism; Cysteine and methionine metabolism; Taurine and hypotaurine metabolism; Cyanoamino acid metabolism
